2702.194 (emmamglass/bacterialvaginosis_interactions): Drug metabolism - cytochrome P450
Organism: Gardnerella vaginalis
4 reactions and 2 genes.
The model file names no subsystems; reactions are grouped by the subsystem or pathway that their identifiers have in BiGG, VMH, KEGG or MetaCyc, so a group may be only a fragment of its pathway.
The model names genes by KEGG entries, such as gvg:HMPREF0421_20841. These are probably homologs, not this organism's own genes.

1. 2-phenyl-1,3-propanediol monocarbamate:NAD+ oxidoreductase, EC 1.1.1.1
   2-Phenyl-1,3-propanediol monocarbamate + NAD <-> 3-Carbamoyl-2-phenylpropionaldehyde + NADH + H+  (cytosol)
   Genes: gvg:HMPREF0421_20841

2. 4-hydroxy-5-phenyltetrahydro-1,3-oxazin-2-one:NAD+ oxidoreductase, EC 1.1.1.1
   4-Hydroxy-5-phenyltetrahydro-1,3-oxazin-2-one + NAD -> 5-Phenyl-1,3-oxazinane-2,4-dione + NADH + H+  (cytosol)
   Genes: gvg:HMPREF0421_20841

3. alcophosphamide:NAD+ oxidoreductase, EC 1.1.1.1
   Aldophosphamide + NADH + H+ <-> Alcophosphamide + NAD  (cytosol)
   Genes: gvg:HMPREF0421_20841

4. 4-Glutathionyl Cyclophosphamide Hydrolase, EC 2.5.1.18
   GSH + Aldophosphamide <-> 4-Glutathionyl cyclophosphamide + H2O  (cytosol)
   Genes: abs:AZOBR_p1130155

Genes: gvg:HMPREF0421_20841, abs:AZOBR_p1130155